Path2Models BMID000000142091: genome-scale metabolic model of Natronobacterium gregoryi (strain ATCC 43098 / CCM 3738 / NCIMB 2189 / SP2)
Generated automatically from KEGG and MetaCyc with the SuBliMinaL Toolbox for the Path2Models project (PMID 24180668). The file also holds 766 placeholder transport steps without genes, one for each metabolite, which are not listed.

The model has 686 reactions, 1474 metabolites and 492 genes. Metabolites by compartment: intracellular 721, extracellular 720, biomass 33.
The model assigns no subsystems; reactions are grouped by the KEGG pathway of their KEGG reaction, so a group may be only a fragment of its pathway. Arrows are two-way because the pipeline did not curate directions.

Subsystems (reactions, genes):
- Purine metabolism: 60, 66
- Pyrimidine metabolism: 58, 47
- Porphyrin and chlorophyll metabolism: 39, 29
- Arginine and proline metabolism: 38, 33
- Glycolysis / Gluconeogenesis: 34, 42
- Methane metabolism: 28, 41
- Pyruvate metabolism: 28, 41
- Glycine, serine and threonine metabolism: 28, 29
- Alanine, aspartate and glutamate metabolism: 28, 26
- Phenylalanine, tyrosine and tryptophan biosynthesis: 28, 21
- Citrate cycle (TCA cycle): 25, 33
- Valine, leucine and isoleucine biosynthesis: 25, 15
- Carbon fixation pathways in prokaryotes: 24, 54
- One carbon pool by folate: 22, 14
- Cysteine and methionine metabolism: 21, 20
- Aminoacyl-tRNA biosynthesis: 21, 28
- Reactions with no subsystem: 19, 44
- Pentose phosphate pathway: 17, 18
- Glyoxylate and dicarboxylate metabolism: 17, 29
- Carbon fixation in photosynthetic organisms: 16, 16
- Butanoate metabolism: 16, 30
- Lysine biosynthesis: 16, 17
- Amino sugar and nucleotide sugar metabolism: 15, 12
- Nicotinate and nicotinamide metabolism: 15, 10
- Valine, leucine and isoleucine degradation: 14, 23
- Tyrosine metabolism: 14, 6
- Histidine metabolism: 14, 14
- Folate biosynthesis: 14, 11
- Ubiquinone and other terpenoid-quinone biosynthesis: 13, 10
- Pantothenate and CoA biosynthesis: 13, 15
- Terpenoid backbone biosynthesis: 12, 15
- Phenylalanine metabolism: 12, 14
- Tryptophan metabolism: 11, 13
- Propanoate metabolism: 10, 15
- Fatty acid biosynthesis: 10, 6
- Thiamine metabolism: 10, 8
- Starch and sucrose metabolism: 9, 9
- Fructose and mannose metabolism: 8, 7
- Nitrogen metabolism: 8, 12
- Riboflavin metabolism: 8, 6
- Biotin metabolism: 8, 8
- Carotenoid biosynthesis: 8, 3
- Fatty acid degradation: 6, 11
- Glycerophospholipid metabolism: 6, 6
- C5-Branched dibasic acid metabolism: 6, 11
- Selenocompound metabolism: 6, 7
- Glutathione metabolism: 5, 4
- Cyanoamino acid metabolism: 5, 9
- Isoquinoline alkaloid biosynthesis: 5, 5
- Inositol phosphate metabolism: 4, 4
- Galactose metabolism: 4, 5
- Lysine degradation: 4, 9
- Streptomycin biosynthesis: 4, 7
- Lipoic acid metabolism: 4, 2
- Biosynthesis of unsaturated fatty acids: 3, 5
- Benzoate degradation: 3, 8
- D-Glutamine and D-glutamate metabolism: 3, 7
- Sulfur metabolism: 3, 6
- Glucosinolate biosynthesis: 3, 3
- Aminobenzoate degradation: 3, 4
- Phenylpropanoid biosynthesis: 3, 1
- Ascorbate and aldarate metabolism: 2, 2
- Fatty acid elongation: 2, 6
- Synthesis and degradation of ketone bodies: 2, 5
- Taurine and hypotaurine metabolism: 2, 6
- Novobiocin biosynthesis: 2, 4
- Tropane, piperidine and pyridine alkaloid biosynthesis: 2, 3
- Styrene degradation: 2, 1
- beta-Alanine metabolism: 2, 1
- Vitamin B6 metabolism: 2, 5
- Steroid biosynthesis: 2, 1
- Sesquiterpenoid and triterpenoid biosynthesis: 2, 1
- Primary bile acid biosynthesis: 2, 1
- N-Glycan biosynthesis: 2, 2
- Pentose and glucuronate interconversions: 1, 1
- Biosynthesis of siderophore group nonribosomal peptides: 1, 1
- Betalain biosynthesis: 1, 1
- Caprolactam degradation: 1, 2
- Benzoxazinoid biosynthesis: 1, 1
- Butirosin and neomycin biosynthesis: 1, 1
- Polyketide sugar unit biosynthesis: 1, 2
- Tetracycline biosynthesis: 1, 1
- Aflatoxin biosynthesis: 1, 1
- Arachidonic acid metabolism: 1, 2
- Various types of N-glycan biosynthesis: 1, 1
- Penicillin and cephalosporin biosynthesis: 1, 1
- Nitrotoluene degradation: 1, 2

Biomass reaction BIOMASS_REACTION: glycine + L-tyrosine zwitterion + L-aspartate(1-) + L-lysinium(1+) + L-threonine zwitterion + L-isoleucine zwitterion + L-leucine zwitterion + L-valine zwitterion + L-argininium(1+) + L-asparagine zwitterion + glutamate(1-) + L-glutamine zwitterion + L-proline + L-histidine zwitterion + L-alanine zwitterion + L-serine + L-cysteine zwitterion + L-methionine zwitterion + L-phenylalanine + L-tryptophan zwitterion + AMP + GMP(3-) + CMP + UMP(2-) + dAMP + dGMP(2-) + dCMP(2-) + dTMP + glycogen + ATP => ADP + phosphate + biomass